Phosphonate and phosphinate metabolism in Helicobacter cinaedi ATCC BAA-847
Subsystem of Path2Models BMID000000142309, a genome-scale metabolic model of Helicobacter cinaedi ATCC BAA-847. It holds 2 reactions and 2 genes.
The model assigns no subsystems; reactions are grouped by the KEGG pathway of their KEGG reaction, so a group may be only a fragment of its pathway. Arrows are two-way because the pipeline did not curate directions.

1. phosphoenolpyruvate 2,3-phosphonomutase, EC 5.4.2.9
   H(+) + phosphoenolpyruvate <=> 3-phosphonatopyruvate  (intracellular)
   Genes: HCBAA847_0912

2. Phosphonoacetate phosphonohydrolase, EC 3.11.1.2
   H2O + hydrogen phosphonatoacetate(2-) <=> H(+) + acetate + phosphate  (intracellular)
   Genes: HCBAA847_2317

Genes: HCBAA847_0912, HCBAA847_2317